One subsystem of AGORA2 Klebsiella pneumoniae VAKPC278, a genome-scale metabolic model of Klebsiella pneumoniae VAKPC278, version 2.01: 37 reactions and 91 genes.
Reactions are grouped by the subsystem they have in other AGORA2 strains.

reaction | equation | compartment | EC | gene rule | PMID
6-phospho-beta-glucosidase | Water + Salicin 6-phosphate -> 2-(Hydroxymethyl)phenol + D-Glucose 6-phosphate | cytoplasm | 3.2.1.86 | WP_002886908.1 or WP_002914970.1 or Y976_RS19675 or Y976_RS22450 or Y976_RS06460 or WP_002914881.1 or Y976_RS13170 or WP_002912837.1 or WP_002916322.1 or WP_002895865.1 or WP_004148093.1 or Y976_RS25065 or WP_002901977.1 or Y976_RS16605 | -
alpha-D-Glucose 6-phosphate ketol-isomerase | D-Glucose 6-phosphate <-> beta-D-glucose 6-phosphate | cytoplasm | 5.3.1.9 | WP_002884631.1 or Y976_RS07595 | -
beta-D-Glucose 6-phosphate ketol-isomerase | beta-D-glucose 6-phosphate <-> D-Fructose 6-phosphate | cytoplasm | 5.3.1.9 | Y976_RS07595 or WP_002884631.1 | -
Phosphofructokinase | ATP + D-Fructose 6-phosphate -> ADP + D-Fructose 1,6-bisphosphate + proton | cytoplasm | 2.7.1.11 | 1284827.3.2442_23.peg or 1284827.3.2760_22.peg or 1284827.3.2791_22.peg | -
Fructose-Bisphosphate Aldolase | D-Fructose 1,6-bisphosphate <-> Dihydroxyacetone phosphate + Glyceraldehyde 3-phosphate | cytoplasm | 4.1.2.13 | 1284827.3.4281_5.peg or 1284827.3.4542_5.peg or 1284827.3.4788_4.peg | -
Triose-Phosphate Isomerase | Dihydroxyacetone phosphate <-> Glyceraldehyde 3-phosphate | cytoplasm | 5.3.1.1 | 1284827.3.3500_45.peg | -
Glyceraldehyde-3-Phosphate Dehydrogenase | Glyceraldehyde 3-phosphate + Nicotinamide adenine dinucleotide + hydrogenphosphate <-> 3-Phospho-D-glyceroyl phosphate + proton + Nicotinamide adenine dinucleotide - reduced | cytoplasm | 1.2.1.12, 1.2.1.59 | - | -
Acylphosphatase | 3-Phospho-D-glyceroyl phosphate + Water -> 3-Phospho-D-glycerate + proton + hydrogenphosphate | cytoplasm | 3.6.1.7 | Y976_RS24150 | -
Phosphoglycerate Kinase | 3-Phospho-D-glycerate + ATP <-> 3-Phospho-D-glyceroyl phosphate + ADP | cytoplasm | 2.7.2.3 | 1284827.3.4280_30.peg | -
D-Glyceraldehyde-3-phosphate:NADP+ oxidoreductase(phosphorylating) | Glyceraldehyde 3-phosphate + Nicotinamide adenine dinucleotide phosphate + hydrogenphosphate <-> 3-Phospho-D-glyceroyl phosphate + proton + Nicotinamide adenine dinucleotide phosphate - reduced | cytoplasm | 1.2.1.13, 1.2.1.59 | 1284827.3.2929_12.peg | -
Phosphoglycerate Mutase | D-Glycerate 2-phosphate <-> 3-Phospho-D-glycerate | cytoplasm | 5.4.2.1, 5.4.2.11, 5.4.2.12 | 1284827.3.3012_33.peg or 1284827.3.3450_34.peg or 1284827.3.4202_33.peg | -
Fructose-Bisphosphatase | D-Fructose 1,6-bisphosphate + Water -> D-Fructose 6-phosphate + hydrogenphosphate | cytoplasm | 3.1.3.11 | 1284827.3.1467_8.peg or 1284827.3.3496_10.peg | -
Glucose-6-Phosphate Isomerase | D-Glucose 6-phosphate <-> D-Fructose 6-phosphate | cytoplasm | 5.3.1.9 | 1284827.3.3707_27.peg | -
Phosphoglucomutase | D-Glucose 1-phosphate <-> D-Glucose 6-phosphate | cytoplasm | 5.4.2.2, 5.4.2.5, 5.4.2.8 | Y976_RS01615 | -
Salicin 6 phosphate glucohydrolase | Water + Salicin 6-phosphate -> 2-(Hydroxymethyl)phenol + beta-D-glucose 6-phosphate | cytoplasm | 3.2.1.86 | Y976_RS14440 or Y976_RS25065 or Y976_RS16605 or WP_002901977.1 or WP_002914881.1 or Y976_RS06460 or Y976_RS22450 or Y976_RS19675 or WP_002914970.1 or WP_002886908.1 or WP_002916322.1 or WP_004148093.1 or WP_002895865.1 or WP_002912837.1 or Y976_RS13170 or WP_002914881.1 or Y976_RS06460 or Y976_RS19675 or Y976_RS22450 or WP_002886908.1 or WP_002914970.1 or WP_002916322.1 or WP_002895865.1 or WP_004148093.1 or WP_002912837.1 or Y976_RS13170 or Y976_RS25065 or Y976_RS16605 or WP_002901977.1 | -
Arbutin 6-phosphate glucohydrolase | Arbutin 6-phosphate + Water -> D-Glucose 6-phosphate + Hydroquinone | cytoplasm | 3.2.1.86 | Y976_RS16605 or WP_002901977.1 or Y976_RS25065 or WP_002912837.1 or WP_002916322.1 or WP_002895865.1 or WP_004148093.1 or Y976_RS13170 or Y976_RS19675 or Y976_RS22450 or Y976_RS06460 or WP_002914881.1 or WP_002914970.1 or WP_002886908.1 | -
Arbutin 6-phosphate glucohydrolase | Arbutin 6-phosphate + Water -> beta-D-glucose 6-phosphate + Hydroquinone | cytoplasm | 3.2.1.86 | Y976_RS14440 or Y976_RS13170 or WP_002912837.1 or WP_002895865.1 or WP_002916322.1 or WP_004148093.1 or WP_002914970.1 or WP_002886908.1 or Y976_RS19675 or Y976_RS22450 or Y976_RS06460 or WP_002914881.1 or WP_002901977.1 or Y976_RS16605 or Y976_RS25065 or Y976_RS25065 or Y976_RS16605 or WP_002901977.1 or Y976_RS19675 or Y976_RS22450 or WP_002914881.1 or Y976_RS06460 or WP_002914970.1 or WP_002886908.1 or WP_002912837.1 or WP_002916322.1 or WP_004148093.1 or WP_002895865.1 or Y976_RS13170 | -
alcohol dehydrogenase (ethanol) | Ethanol + Nicotinamide adenine dinucleotide <-> Acetaldehyde + proton + Nicotinamide adenine dinucleotide - reduced | cytoplasm | 1.1.1.1, 1.1.1.71 | WP_004151585.1 or WP_002901714.1 or WP_002886990.1 or WP_002901258.1 or Y976_RS21010 or WP_004151427.1 or Y976_RS09450 or Y976_RS18560 or Y976_RS06260 or Y976_RS10220 or WP_002904422.1 or Y976_RS0125795 or WP_004151427.1 or WP_002904422.1 or Y976_RS10220 or Y976_RS0125795 or Y976_RS18560 or Y976_RS09450 or Y976_RS06260 or WP_002886990.1 or WP_002901714.1 or WP_004151585.1 or Y976_RS21010 or WP_002901258.1 | -
Aldehyde Dehydrogenase (Acetaldehyde, NAD) | Acetaldehyde + Water + Nicotinamide adenine dinucleotide -> Acetate + 2 proton + Nicotinamide adenine dinucleotide - reduced | cytoplasm | 1.2.1.3, 1.2.1.5 | WP_004151035.1 or WP_004151779.1 or WP_004151810.1 or WP_004151568.1 or WP_004150814.1 or WP_004152003.1 or Y976_RS02530 or WP_002915818.1 or WP_002901243.1 or Y976_RS13030 or Y976_RS14735 | -
Acetyl Coenzyme A Synthetase | Acetate + ATP + Coenzyme A -> Acetyl-CoA + AMP + Diphosphate | cytoplasm | 6.2.1.1 | WP_002885145.1 or Y976_RS07275 | -
pyruvate dehydrogenase (dihydrolipoamide) reversible | S-Acetyldihydrolipoamide + Coenzyme A <-> Acetyl-CoA + dihydrolipoamide | cytoplasm | 2.3.1.12 | Y976_RS04880 | -
pyruvate dehydrogenase (dihydrolipoamide dehydrogenase) | dihydrolipoamide + Nicotinamide adenine dinucleotide -> proton + lipoamide + Nicotinamide adenine dinucleotide - reduced | cytoplasm | 1.8.1.4 | Y976_RS04130 or WP_004151782.1 | -
Thiamin diphosphate carboxylase | Acetaldehyde + Thiamine diphosphate <-> Hydroxy ethyl Thiamin diphosphate | cytoplasm | - | Y976_RS15840 or Y976_RS15840 | -
aldehyde dehydrogenase D glyceraldehyde NAD | D-Glyceraldehyde + Water + Nicotinamide adenine dinucleotide -> D-glycerate + 2 proton + Nicotinamide adenine dinucleotide - reduced | cytoplasm | - | Y976_RS13030 or Y976_RS14735 or WP_002915818.1 or WP_002901243.1 or WP_004151568.1 or Y976_RS02530 or WP_004150814.1 or WP_004152003.1 or WP_004151810.1 or WP_004151779.1 or WP_004151035.1 | -
6-phospho-beta-glucosidase | 6-Phospho-beta-D-glucosyl-(1,4)-D-glucose + Water -> D-Glucose 6-phosphate + D-glucose | cytoplasm | 3.2.1.86 | Y976_RS25065 or Y976_RS16605 or WP_002901977.1 or Y976_RS19675 or Y976_RS22450 or Y976_RS06460 or WP_002914881.1 or WP_002886908.1 or WP_002914970.1 or WP_002912837.1 or WP_002916322.1 or WP_004148093.1 or WP_002895865.1 or Y976_RS13170 or Y976_RS16605 or WP_002901977.1 or Y976_RS25065 or WP_002916322.1 or WP_004148093.1 or WP_002895865.1 or WP_002912837.1 or Y976_RS13170 or WP_002914881.1 or Y976_RS06460 or Y976_RS19675 or Y976_RS22450 or WP_002886908.1 or WP_002914970.1 | -
aldose 1-epimerase (glucose), reversible | beta D-glucose <-> D-glucose | cytoplasm | 5.1.3.3 | WP_002914015.1 or Y976_RS01365 or Y976_RS01350 | -
Hexokinase (D-Glucose:ATP) | ATP + D-glucose -> ADP + D-Glucose 6-phosphate + proton | cytoplasm | 2.7.1.1, 2.7.1.2 | Y976_RS08650 or Y976_RS15850 or WP_002913377.1 | -
Enolase | D-Glycerate 2-phosphate <-> Water + Phosphoenolpyruvate | cytoplasm | 4.2.1.11 | 1284827.3.3293_3.peg | -
Pyruvate Kinase | ADP + proton + Phosphoenolpyruvate -> ATP + Pyruvate | cytoplasm | 2.7.1.40 | 1284827.3.123_36.peg or 1284827.3.4653_36.peg | -
L-Lactate Dehydrogenase | L-lactate + Nicotinamide adenine dinucleotide <-> proton + Nicotinamide adenine dinucleotide - reduced + Pyruvate | cytoplasm | 1.1.1.27 | Y976_RS20990 or Y976_RS09815 or WP_002904491.1 or Y976_RS18820 or Y976_RS20990 or Y976_RS09815 or WP_002904491.1 or Y976_RS18820 | -
phosphoenolpyruvate synthase | ATP + Water + Pyruvate -> AMP + 2 proton + Phosphoenolpyruvate + hydrogenphosphate | cytoplasm | 2.7.9.2 | Y976_RS18735 or WP_002909055.1 | -
fructose-1-phosphate kinase | ATP + D-Fructose 1-phosphate -> ADP + D-Fructose 1,6-bisphosphate + proton | cytoplasm | 2.7.1.56 | (unknown gene and (Y976_RS16495 or WP_002917970.1 or WP_002912941.1)) or WP_002895144.1 or Y976_RS01360 | -
Glucose-1-phosphatase, irreversible | D-Glucose 1-phosphate + Water -> D-glucose + hydrogenphosphate | cytoplasm | - | Y976_RS23820 | -
glucose-1-phosphate adenylyltransferase | ATP + D-Glucose 1-phosphate + proton -> ADP alpha-D-glucoside(2-) + Diphosphate | cytoplasm | 2.7.7.27 | (WP_002920566.1 or Y976_RS10575) and unknown gene | -
ATPD-glucose 6-phosphotransferase | ATP + beta D-glucose -> ADP + beta-D-glucose 6-phosphate + proton | cytoplasm | 2.7.1.1 | Y976_RS08650 or Y976_RS15850 or WP_002913377.1 | -
3-Phospho-D-erythronate hydro-lyase | 3-Phospho-D-erythronate <-> Water + Phosphoenol-4-deoxy-3-tetrulosonate | cytoplasm | - | WP_004151109.1 or Y976_RS16225 | -
Phosphofructokinase | ATP + D-Tagatose 6-phosphate -> ADP + proton + D-Tagatose 1,6-biphosphate | cytoplasm | 2.7.1.11 | ((WP_002917970.1 or WP_002912941.1 or Y976_RS16495) and unknown gene) or Y976_RS08680 or Y976_RS08525 or WP_002910406.1 or Y976_RS01360 or WP_002895144.1 | -

Subsystem: Glycolysis/gluconeogenesis